One subsystem of Cecum.out.p_ctg.gfa.seq.fa.len.linear.fa.bin.762 (ParkinsonLab/ChickenGIT_modeling), a genome-scale metabolic model of an organism or community that the file does not name: 10 reactions and 5 genes.

1. D-Fructose-1,6-bisphosphate 1-phosphohydrolase, EC 3.1.3.11
   H2O + D-fructose-1,6-bisphosphate -> Phosphate + D-fructose-6-phosphate  (cytosol)
   Genes: sequence_1_520864_522762

2. D-fructose-1,6-bisphosphate D-glyceraldehyde-3-phosphate-lyase (glycerone-phosphate-forming), EC 4.1.2.13, 4.1.2.7
   D-fructose-1,6-bisphosphate <-> Glycerone-phosphate + Glyceraldehyde3-phosphate  (cytosol)
   Genes: sequence_2_834932_835858

3. D-glyceraldehyde-3-phosphate aldose-ketose-isomerase, EC 5.3.1.1
   Glyceraldehyde3-phosphate <-> Glycerone-phosphate  (cytosol)
   Genes: sequence_1_736442_737182

4. Sedoheptulose 1,7-bisphosphate D-glyceraldehyde-3-phosphate-lyase, EC 4.1.2.13, 4.1.2.7
   Sedoheptulose 1,7-bisphosphate <-> Glycerone-phosphate + D-Erythrose4-phosphate  (cytosol)
   Genes: sequence_2_834932_835858

5. D-Fructose 1-phosphate D-glyceraldehyde-3-phosphate-lyase, EC 4.1.2.13, 4.1.2.7
   D-fructose-1-phosphate <-> Glycerone-phosphate + D-Glyceraldehyde  (cytosol)
   Genes: sequence_2_834932_835858

6. beta-D-fructose-1,6-bisphosphate D-glyceraldehyde-3-phosphate-lyase (glycerone-phosphate-forming), EC 4.1.2.13, 4.1.2.7
   1,6-di-O-phosphonato-beta-D-fructofuranose <-> Glycerone-phosphate + Glyceraldehyde3-phosphate  (cytosol)
   Genes: sequence_2_834932_835858

7. ATP:3-phospho-D-glycerate 1-phosphotransferase, EC 2.7.2.3
   ATP + 3-Phosphoglycerate <-> ADP + 1,3-Bisphospho-D-glycerate  (cytosol)
   Genes: sequence_1_735224_736405

8. D-Glyceraldehyde-3-phosphate:NADP+ oxidoreductase(phosphorylating), EC 1.2.1.13
   H+ + NADPH + 1,3-Bisphospho-D-glycerate -> Phosphate + NADP + Glyceraldehyde3-phosphate  (cytosol)
   Genes: sequence_1_734064_735074

9. beta-D-Fructose 1,6-bisphosphate 1-phosphohydrolase, EC 3.1.3.11
   H2O + 1,6-di-O-phosphonato-beta-D-fructofuranose -> Phosphate + 6-O-phosphonato-beta-D-fructofuranose  (cytosol)
   Genes: sequence_1_520864_522762

10. Fructose-bisphosphatase, EC 3.1.3.11
   H2O + 1,6-di-O-phosphonato-beta-D-fructofuranose -> Phosphate + D-fructose-6-phosphate  (cytosol)
   Genes: sequence_1_520864_522762

Subsystem: Calvin-Benson-Bassham cycle